TRANSPORT, EXTRACELLULAR in an organism or community that the file does not name (part 3 of 5)
Subsystem of AUG25_reduced_model_CF_ZeLa_P4_Bio147 (LewisLabUCSD/iCHO3K), a genome-scale metabolic model of an organism or community that the file does not name. It holds 841 reactions and 187 genes.

- l-leucine [cytosol] + glycine [extracellular space] + sodium [extracellular space] -> glycine [cytosol] + l-leucine [extracellular space] + sodium [cytosol]. Y+LAT2 Utilized transport, encoded by Slc7a6 and Slc3a2.
- glycine [cytosol] + sodium [extracellular space] + l-proline [extracellular space] -> l-proline [cytosol] + glycine [extracellular space] + sodium [cytosol]. Y+LAT2 Utilized transport, encoded by Slc7a6 and Slc3a2.
- l-proline [cytosol] + glycine [extracellular space] + sodium [extracellular space] -> glycine [cytosol] + sodium [cytosol] + l-proline [extracellular space]. Y+LAT2 Utilized transport, encoded by Slc7a6 and Slc3a2.
- glycine [cytosol] + sodium [extracellular space] + l-valine [extracellular space] -> l-valine [cytosol] + glycine [extracellular space] + sodium [cytosol]. Y+LAT2 Utilized transport, encoded by Slc7a6 and Slc3a2.
- l-valine [cytosol] + glycine [extracellular space] + sodium [extracellular space] -> glycine [cytosol] + sodium [cytosol] + l-valine [extracellular space]. Y+LAT2 Utilized transport, encoded by Slc7a6 and Slc3a2.
- glycine [cytosol] + sodium [extracellular space] + l-threonine [extracellular space] -> l-threonine [cytosol] + glycine [extracellular space] + sodium [cytosol]. Y+LAT2 Utilized transport, encoded by Slc7a6 and Slc3a2.
- l-threonine [cytosol] + glycine [extracellular space] + sodium [extracellular space] -> glycine [cytosol] + sodium [cytosol] + l-threonine [extracellular space]. Y+LAT2 Utilized transport, encoded by Slc7a6 and Slc3a2.
- glycine [cytosol] + sodium [extracellular space] + l-homoserine [extracellular space] -> l-homoserine [cytosol] + glycine [extracellular space] + sodium [cytosol]. Y+LAT2 Utilized transport, encoded by Slc7a6 and Slc3a2.
- l-homoserine [cytosol] + glycine [extracellular space] + sodium [extracellular space] -> glycine [cytosol] + sodium [cytosol] + l-homoserine [extracellular space]. Y+LAT2 Utilized transport, encoded by Slc7a6 and Slc3a2.
- glycine [cytosol] + sodium [extracellular space] + l-isoleucine [extracellular space] -> l-isoleucine [cytosol] + glycine [extracellular space] + sodium [cytosol]. Y+LAT2 Utilized transport, encoded by Slc7a6 and Slc3a2.
- l-isoleucine [cytosol] + glycine [extracellular space] + sodium [extracellular space] -> glycine [cytosol] + sodium [cytosol] + l-isoleucine [extracellular space]. Y+LAT2 Utilized transport, encoded by Slc7a6 and Slc3a2.
- glycine [cytosol] + l-lysinium(1+) [extracellular space] -> l-lysinium(1+) [cytosol] + glycine [extracellular space]. Amino Acid-Polyamine-Organocation (APC) TCDB:2.A.3.8.15, encoded by Slc7a6 and Slc3a2.
- l-lysinium(1+) [cytosol] + glycine [extracellular space] + sodium [extracellular space] -> glycine [cytosol] + sodium [cytosol] + l-lysinium(1+) [extracellular space]. Y+LAT2 Utilized transport, encoded by Slc7a6 and Slc3a2.
- ornithine [extracellular space] + glycine [cytosol] -> ornithine [cytosol] + glycine [extracellular space]. Amino Acid-Polyamine-Organocation (APC) TCDB:2.A.3.8.15, encoded by (Slc7a6 or Slc7a9) and Slc3a2.
- ornithine [cytosol] + glycine [extracellular space] + sodium [extracellular space] -> ornithine [extracellular space] + glycine [cytosol] + sodium [cytosol]. Y+LAT2 Utilized transport, encoded by Slc7a6 and Slc3a2.
- ornithine [cytosol] + l-lysinium(1+) [extracellular space] <-> ornithine [extracellular space] + l-lysinium(1+) [cytosol]. Y+LAT2 Utilized transport, encoded by Slc7a6 and Slc3a2.
- l-lysinium(1+) [cytosol] + sodium [extracellular space] + l-methionine [extracellular space] -> l-methionine [cytosol] + sodium [cytosol] + l-lysinium(1+) [extracellular space]. Y+LAT2 Utilized transport, encoded by Slc7a6 and Slc3a2.
- l-serine [cytosol] + l-lysinium(1+) [extracellular space] -> l-lysinium(1+) [cytosol] + l-serine [extracellular space]. Amino Acid-Polyamine-Organocation (APC) TCDB:2.A.3.8.15, encoded by (Slc7a6 or Slc7a9) and Slc3a2.
- l-lysinium(1+) [cytosol] + sodium [extracellular space] + l-tryptophan [extracellular space] -> l-tryptophan [cytosol] + sodium [cytosol] + l-lysinium(1+) [extracellular space]. Y+LAT2 Utilized transport, encoded by Slc7a6 and Slc3a2.
- l-methionine [cytosol] + l-lysinium(1+) [extracellular space] -> l-lysinium(1+) [cytosol] + l-methionine [extracellular space]. Amino Acid-Polyamine-Organocation (APC) TCDB:2.A.3.8.15, encoded by (Slc7a6 or Slc7a9) and Slc3a2.
- l-lysinium(1+) [cytosol] + sodium [extracellular space] + l-phenylalanine [extracellular space] -> l-phenylalanine [cytosol] + sodium [cytosol] + l-lysinium(1+) [extracellular space]. Y+LAT2 Utilized transport, encoded by Slc7a6 and Slc3a2.
- l-tryptophan [cytosol] + l-lysinium(1+) [extracellular space] -> l-lysinium(1+) [cytosol] + l-tryptophan [extracellular space]. Amino Acid-Polyamine-Organocation (APC) TCDB:2.A.3.8.15, encoded by (Slc7a6 or Slc7a9) and Slc3a2.
- l-lysinium(1+) [cytosol] + sodium [extracellular space] + l-tyrosine [extracellular space] -> l-tyrosine [cytosol] + sodium [cytosol] + l-lysinium(1+) [extracellular space]. Y+LAT2 Utilized transport, encoded by Slc7a6 and Slc3a2.
- l-phenylalanine [cytosol] + l-lysinium(1+) [extracellular space] -> l-lysinium(1+) [cytosol] + l-phenylalanine [extracellular space]. Amino Acid-Polyamine-Organocation (APC) TCDB:2.A.3.8.15, encoded by (Slc7a6 or Slc7a9) and Slc3a2.
- l-lysinium(1+) [cytosol] + sodium [extracellular space] + l-proline [extracellular space] -> l-proline [cytosol] + sodium [cytosol] + l-lysinium(1+) [extracellular space]. Y+LAT2 Utilized transport, encoded by Slc7a6 and Slc3a2.
- l-tyrosine [cytosol] + l-lysinium(1+) [extracellular space] -> l-lysinium(1+) [cytosol] + l-tyrosine [extracellular space]. Amino Acid-Polyamine-Organocation (APC) TCDB:2.A.3.8.15, encoded by (Slc7a6 or Slc7a9) and Slc3a2.
- l-lysinium(1+) [cytosol] + sodium [extracellular space] + l-valine [extracellular space] -> l-valine [cytosol] + sodium [cytosol] + l-lysinium(1+) [extracellular space]. Y+LAT2 Utilized transport, encoded by Slc7a6 and Slc3a2.
- l-leucine [cytosol] + l-lysinium(1+) [extracellular space] -> l-lysinium(1+) [cytosol] + l-leucine [extracellular space]. Amino Acid-Polyamine-Organocation (APC) TCDB:2.A.3.8.15, encoded by (Slc7a6 or Slc7a9) and Slc3a2.
- l-leucine [cytosol] + l-isoleucine [extracellular space] <-> l-isoleucine [cytosol] + l-leucine [extracellular space]. transport of L-Isoleucine by LAT1 in association with 4F2hc, across the apical surface of the memebranes and Amino Acid-Polyamine-Organocation (APC) TCDB:2.A.3.8.1, encoded by Slc7a5 and Slc3a2.
- l-isoleucine [cytosol] + l-serine [extracellular space] <-> l-serine [cytosol] + l-isoleucine [extracellular space]. Amino Acid-Polyamine-Organocation (APC) TCDB:2.A.3.8.1, encoded by Slc7a5.
- l-isoleucine [cytosol] + l-methionine [extracellular space] <-> l-methionine [cytosol] + l-isoleucine [extracellular space]. Amino Acid-Polyamine-Organocation (APC) TCDB:2.A.3.8.1, encoded by Slc7a5.
- l-isoleucine [cytosol] + l-tryptophan [extracellular space] <-> l-tryptophan [cytosol] + l-isoleucine [extracellular space]. Amino Acid-Polyamine-Organocation (APC) TCDB:2.A.3.8.1, encoded by Slc7a5.
- l-isoleucine [cytosol] + l-tyrosine [extracellular space] <-> l-tyrosine [cytosol] + l-isoleucine [extracellular space]. Amino Acid-Polyamine-Organocation (APC) TCDB:2.A.3.8.1, encoded by Slc7a5.
- l-isoleucine [cytosol] + l-proline [extracellular space] <-> l-proline [cytosol] + l-isoleucine [extracellular space]. Amino Acid-Polyamine-Organocation (APC) TCDB:2.A.3.8.1, encoded by Slc7a5 and Slc3a2.
- l-isoleucine [cytosol] + l-valine [extracellular space] <-> l-valine [cytosol] + l-isoleucine [extracellular space]. Amino Acid-Polyamine-Organocation (APC) TCDB:2.A.3.8.1, encoded by Slc7a5 and Slc3a2.
- l-isoleucine [cytosol] + l-threonine [extracellular space] <-> l-threonine [cytosol] + l-isoleucine [extracellular space]. Amino Acid-Polyamine-Organocation (APC) TCDB:2.A.3.8.1, encoded by Slc7a5 and Slc3a2.
- l-isoleucine [cytosol] + l-homoserine [extracellular space] <-> l-homoserine [cytosol] + l-isoleucine [extracellular space]. Amino Acid-Polyamine-Organocation (APC) TCDB:2.A.3.8.1, encoded by Slc7a5 and Slc3a2.
- l-homoserine [cytosol] + l-serine [extracellular space] <-> l-serine [cytosol] + l-homoserine [extracellular space]. Amino Acid-Polyamine-Organocation (APC) TCDB:2.A.3.8.1, encoded by Slc7a5.
- l-homoserine [cytosol] + l-methionine [extracellular space] <-> l-methionine [cytosol] + l-homoserine [extracellular space]. Amino Acid-Polyamine-Organocation (APC) TCDB:2.A.3.8.1, encoded by Slc7a5.
- l-homoserine [cytosol] + l-tryptophan [extracellular space] <-> l-tryptophan [cytosol] + l-homoserine [extracellular space]. Amino Acid-Polyamine-Organocation (APC) TCDB:2.A.3.8.1, encoded by Slc7a5.
- l-homoserine [cytosol] + l-phenylalanine [extracellular space] <-> l-phenylalanine [cytosol] + l-homoserine [extracellular space]. Amino Acid-Polyamine-Organocation (APC) TCDB:2.A.3.8.1, encoded by Slc7a5.
- l-homoserine [cytosol] + l-tyrosine [extracellular space] <-> l-tyrosine [cytosol] + l-homoserine [extracellular space]. Amino Acid-Polyamine-Organocation (APC) TCDB:2.A.3.8.1, encoded by Slc7a5.
- l-homoserine [cytosol] + l-leucine [extracellular space] <-> l-leucine [cytosol] + l-homoserine [extracellular space]. Amino Acid-Polyamine-Organocation (APC) TCDB:2.A.3.8.1, encoded by Slc7a5 and Slc3a2.
- l-homoserine [cytosol] + l-proline [extracellular space] <-> l-proline [cytosol] + l-homoserine [extracellular space]. Amino Acid-Polyamine-Organocation (APC) TCDB:2.A.3.8.1, encoded by Slc7a5 and Slc3a2.
- l-homoserine [cytosol] + l-valine [extracellular space] <-> l-valine [cytosol] + l-homoserine [extracellular space]. Amino Acid-Polyamine-Organocation (APC) TCDB:2.A.3.8.1, encoded by Slc7a5 and Slc3a2.
- l-homoserine [cytosol] + l-threonine [extracellular space] <-> l-threonine [cytosol] + l-homoserine [extracellular space]. Amino Acid-Polyamine-Organocation (APC) TCDB:2.A.3.8.1, encoded by Slc7a5 and Slc3a2.
- l-serine [cytosol] + sodium [extracellular space] + l-homoserine [extracellular space] -> l-homoserine [cytosol] + sodium [cytosol] + l-serine [extracellular space]. Y+LAT2 Utilized transport, encoded by Slc7a6 and Slc3a2.
- l-homoserine [cytosol] + sodium [extracellular space] + l-serine [extracellular space] -> l-serine [cytosol] + sodium [cytosol] + l-homoserine [extracellular space]. Y+LAT2 Utilized transport, encoded by Slc7a6 and Slc3a2.
- l-methionine [cytosol] + sodium [extracellular space] + l-homoserine [extracellular space] -> l-homoserine [cytosol] + sodium [cytosol] + l-methionine [extracellular space]. Y+LAT2 Utilized transport, encoded by Slc7a6 and Slc3a2.
- l-homoserine [cytosol] + sodium [extracellular space] + l-methionine [extracellular space] -> l-methionine [cytosol] + sodium [cytosol] + l-homoserine [extracellular space]. Y+LAT2 Utilized transport, encoded by Slc7a6 and Slc3a2.
- l-tryptophan [cytosol] + sodium [extracellular space] + l-homoserine [extracellular space] -> l-homoserine [cytosol] + sodium [cytosol] + l-tryptophan [extracellular space]. Y+LAT2 Utilized transport, encoded by Slc7a6 and Slc3a2.
- l-homoserine [cytosol] + sodium [extracellular space] + l-tryptophan [extracellular space] -> l-tryptophan [cytosol] + sodium [cytosol] + l-homoserine [extracellular space]. Y+LAT2 Utilized transport, encoded by Slc7a6 and Slc3a2.
- l-phenylalanine [cytosol] + sodium [extracellular space] + l-homoserine [extracellular space] -> l-homoserine [cytosol] + sodium [cytosol] + l-phenylalanine [extracellular space]. Y+LAT2 Utilized transport, encoded by Slc7a6 and Slc3a2.
- l-homoserine [cytosol] + sodium [extracellular space] + l-phenylalanine [extracellular space] -> l-phenylalanine [cytosol] + sodium [cytosol] + l-homoserine [extracellular space]. Y+LAT2 Utilized transport, encoded by Slc7a6 and Slc3a2.
- l-tyrosine [cytosol] + sodium [extracellular space] + l-homoserine [extracellular space] -> l-homoserine [cytosol] + sodium [cytosol] + l-tyrosine [extracellular space]. Y+LAT2 Utilized transport, encoded by Slc7a6 and Slc3a2.
- l-homoserine [cytosol] + sodium [extracellular space] + l-tyrosine [extracellular space] -> l-tyrosine [cytosol] + sodium [cytosol] + l-homoserine [extracellular space]. Y+LAT2 Utilized transport, encoded by Slc7a6 and Slc3a2.
- l-leucine [cytosol] + sodium [extracellular space] + l-homoserine [extracellular space] -> l-homoserine [cytosol] + l-leucine [extracellular space] + sodium [cytosol]. Y+LAT2 Utilized transport, encoded by Slc7a6 and Slc3a2.
- l-homoserine [cytosol] + l-leucine [extracellular space] + sodium [extracellular space] -> l-leucine [cytosol] + sodium [cytosol] + l-homoserine [extracellular space]. Y+LAT2 Utilized transport, encoded by Slc7a6 and Slc3a2.
- l-proline [cytosol] + sodium [extracellular space] + l-homoserine [extracellular space] -> l-homoserine [cytosol] + sodium [cytosol] + l-proline [extracellular space]. Y+LAT2 Utilized transport, encoded by Slc7a6 and Slc3a2.
- l-homoserine [cytosol] + sodium [extracellular space] + l-proline [extracellular space] -> l-proline [cytosol] + sodium [cytosol] + l-homoserine [extracellular space]. Y+LAT2 Utilized transport, encoded by Slc7a6 and Slc3a2.
- l-valine [cytosol] + sodium [extracellular space] + l-homoserine [extracellular space] -> l-homoserine [cytosol] + sodium [cytosol] + l-valine [extracellular space]. Y+LAT2 Utilized transport, encoded by Slc7a6 and Slc3a2.
- l-homoserine [cytosol] + sodium [extracellular space] + l-valine [extracellular space] -> l-valine [cytosol] + sodium [cytosol] + l-homoserine [extracellular space]. Y+LAT2 Utilized transport, encoded by Slc7a6 and Slc3a2.
- l-threonine [cytosol] + sodium [extracellular space] + l-homoserine [extracellular space] -> l-homoserine [cytosol] + sodium [cytosol] + l-threonine [extracellular space]. Y+LAT2 Utilized transport, encoded by Slc7a6 and Slc3a2.
- l-homoserine [cytosol] + sodium [extracellular space] + l-threonine [extracellular space] -> l-threonine [cytosol] + sodium [cytosol] + l-homoserine [extracellular space]. Y+LAT2 Utilized transport, encoded by Slc7a6 and Slc3a2.
- l-isoleucine [cytosol] + sodium [extracellular space] + l-homoserine [extracellular space] -> l-homoserine [cytosol] + sodium [cytosol] + l-isoleucine [extracellular space]. Y+LAT2 Utilized transport, encoded by Slc7a6 and Slc3a2.
- l-homoserine [cytosol] + sodium [extracellular space] + l-isoleucine [extracellular space] -> l-isoleucine [cytosol] + sodium [cytosol] + l-homoserine [extracellular space]. Y+LAT2 Utilized transport, encoded by Slc7a6 and Slc3a2.
- l-lysinium(1+) [cytosol] + sodium [extracellular space] + l-homoserine [extracellular space] -> l-homoserine [cytosol] + sodium [cytosol] + l-lysinium(1+) [extracellular space]. Y+LAT2 Utilized transport, encoded by Slc7a6 and Slc3a2.
- l-homoserine [cytosol] + l-lysinium(1+) [extracellular space] -> l-lysinium(1+) [cytosol] + l-homoserine [extracellular space]. Amino Acid-Polyamine-Organocation (APC) TCDB:2.A.3.8.15, encoded by (Slc7a6 or Slc7a9) and Slc3a2.
- ornithine [cytosol] + sodium [extracellular space] + l-homoserine [extracellular space] -> ornithine [extracellular space] + l-homoserine [cytosol] + sodium [cytosol]. Y+LAT2 Utilized transport, encoded by Slc7a6 and Slc3a2.
- l-homoserine [cytosol] + l-argininium(1+) [extracellular space] -> l-argininium(1+) [cytosol] + l-homoserine [extracellular space]. Amino Acid-Polyamine-Organocation (APC) TCDB:2.A.3.8.15, encoded by (Slc7a6 or Slc7a9) and Slc3a2.
- l-histidine [cytosol] + sodium [extracellular space] + l-homoserine [extracellular space] -> l-homoserine [cytosol] + sodium [cytosol] + l-histidine [extracellular space]. Y+LAT2 Utilized transport, encoded by Slc7a6 and Slc3a2.
- l-serine [cytosol] + l-histidine [extracellular space] -> l-histidine [cytosol] + l-serine [extracellular space]. Amino Acid-Polyamine-Organocation (APC) TCDB:2.A.3.8.15, encoded by (Slc7a6 or Slc7a9) and Slc3a2.
- l-histidine [cytosol] + sodium [extracellular space] + l-serine [extracellular space] -> l-serine [cytosol] + sodium [cytosol] + l-histidine [extracellular space]. Y+LAT2 Utilized transport, encoded by Slc7a6 and Slc3a2.
- l-methionine [cytosol] + l-histidine [extracellular space] -> l-histidine [cytosol] + l-methionine [extracellular space]. Amino Acid-Polyamine-Organocation (APC) TCDB:2.A.3.8.15, encoded by (Slc7a6 or Slc7a9) and Slc3a2.
- l-histidine [cytosol] + sodium [extracellular space] + l-methionine [extracellular space] -> l-methionine [cytosol] + sodium [cytosol] + l-histidine [extracellular space]. Y+LAT2 Utilized transport, encoded by Slc7a6 and Slc3a2.
- l-tryptophan [cytosol] + l-histidine [extracellular space] -> l-histidine [cytosol] + l-tryptophan [extracellular space]. Amino Acid-Polyamine-Organocation (APC) TCDB:2.A.3.8.15, encoded by (Slc7a6 or Slc7a9) and Slc3a2.
- l-histidine [cytosol] + sodium [extracellular space] + l-tryptophan [extracellular space] -> l-tryptophan [cytosol] + sodium [cytosol] + l-histidine [extracellular space]. Y+LAT2 Utilized transport, encoded by Slc7a6 and Slc3a2.
- l-tyrosine [cytosol] + l-histidine [extracellular space] -> l-histidine [cytosol] + l-tyrosine [extracellular space]. Amino Acid-Polyamine-Organocation (APC) TCDB:2.A.3.8.15, encoded by (Slc7a6 or Slc7a9) and Slc3a2.
- l-histidine [cytosol] + sodium [extracellular space] + l-phenylalanine [extracellular space] -> l-phenylalanine [cytosol] + sodium [cytosol] + l-histidine [extracellular space]. Y+LAT2 Utilized transport, encoded by Slc7a6 and Slc3a2.
- l-leucine [cytosol] + l-histidine [extracellular space] -> l-histidine [cytosol] + l-leucine [extracellular space]. Amino Acid-Polyamine-Organocation (APC) TCDB:2.A.3.8.15, encoded by (Slc7a6 or Slc7a9) and Slc3a2.
- l-histidine [cytosol] + sodium [extracellular space] + l-tyrosine [extracellular space] -> l-tyrosine [cytosol] + sodium [cytosol] + l-histidine [extracellular space]. Y+LAT2 Utilized transport, encoded by Slc7a6 and Slc3a2.
- l-proline [cytosol] + l-histidine [extracellular space] -> l-histidine [cytosol] + l-proline [extracellular space]. Amino Acid-Polyamine-Organocation (APC) TCDB:2.A.3.8.15, encoded by (Slc7a6 or Slc7a9) and Slc3a2.
- l-histidine [cytosol] + l-leucine [extracellular space] + sodium [extracellular space] -> l-leucine [cytosol] + sodium [cytosol] + l-histidine [extracellular space]. Y+LAT2 Utilized transport, encoded by Slc7a6 and Slc3a2.
- l-valine [cytosol] + l-histidine [extracellular space] -> l-histidine [cytosol] + l-valine [extracellular space]. Amino Acid-Polyamine-Organocation (APC) TCDB:2.A.3.8.15, encoded by (Slc7a6 or Slc7a9) and Slc3a2.
- l-histidine [cytosol] + sodium [extracellular space] + l-proline [extracellular space] -> l-proline [cytosol] + sodium [cytosol] + l-histidine [extracellular space]. Y+LAT2 Utilized transport, encoded by Slc7a6 and Slc3a2.
- l-threonine [cytosol] + l-histidine [extracellular space] -> l-histidine [cytosol] + l-threonine [extracellular space]. Amino Acid-Polyamine-Organocation (APC) TCDB:2.A.3.8.15, encoded by (Slc7a6 or Slc7a9) and Slc3a2.
- l-histidine [cytosol] + sodium [extracellular space] + l-valine [extracellular space] -> l-valine [cytosol] + sodium [cytosol] + l-histidine [extracellular space]. Y+LAT2 Utilized transport, encoded by Slc7a6 and Slc3a2.
- l-homoserine [cytosol] + l-histidine [extracellular space] -> l-histidine [cytosol] + l-homoserine [extracellular space]. Amino Acid-Polyamine-Organocation (APC) TCDB:2.A.3.8.15, encoded by (Slc7a6 or Slc7a9) and Slc3a2.
- l-histidine [cytosol] + sodium [extracellular space] + l-threonine [extracellular space] -> l-threonine [cytosol] + sodium [cytosol] + l-histidine [extracellular space]. Y+LAT2 Utilized transport, encoded by Slc7a6 and Slc3a2.
- l-isoleucine [cytosol] + l-histidine [extracellular space] -> l-histidine [cytosol] + l-isoleucine [extracellular space]. Amino Acid-Polyamine-Organocation (APC) TCDB:2.A.3.8.15, encoded by (Slc7a6 or Slc7a9) and Slc3a2.
- l-histidine [cytosol] + sodium [extracellular space] + l-isoleucine [extracellular space] -> l-isoleucine [cytosol] + sodium [cytosol] + l-histidine [extracellular space]. Y+LAT2 Utilized transport, encoded by Slc7a6 and Slc3a2.
- l-isoleucine [cytosol] + sodium [extracellular space] + l-serine [extracellular space] -> l-serine [cytosol] + sodium [cytosol] + l-isoleucine [extracellular space]. Y+LAT2 Utilized transport, encoded by Slc7a6 and Slc3a2.
- l-serine [cytosol] + sodium [extracellular space] + l-isoleucine [extracellular space] -> l-isoleucine [cytosol] + sodium [cytosol] + l-serine [extracellular space]. Y+LAT2 Utilized transport, encoded by Slc7a6 and Slc3a2.
- l-isoleucine [cytosol] + sodium [extracellular space] + l-methionine [extracellular space] -> l-methionine [cytosol] + sodium [cytosol] + l-isoleucine [extracellular space]. Y+LAT2 Utilized transport, encoded by Slc7a6 and Slc3a2.
- l-methionine [cytosol] + sodium [extracellular space] + l-isoleucine [extracellular space] -> l-isoleucine [cytosol] + sodium [cytosol] + l-methionine [extracellular space]. Y+LAT2 Utilized transport, encoded by Slc7a6 and Slc3a2.
- l-isoleucine [cytosol] + sodium [extracellular space] + l-tryptophan [extracellular space] -> l-tryptophan [cytosol] + sodium [cytosol] + l-isoleucine [extracellular space]. Y+LAT2 Utilized transport, encoded by Slc7a6 and Slc3a2.
- l-tryptophan [cytosol] + sodium [extracellular space] + l-isoleucine [extracellular space] -> l-isoleucine [cytosol] + sodium [cytosol] + l-tryptophan [extracellular space]. Y+LAT2 Utilized transport, encoded by Slc7a6 and Slc3a2.
- l-isoleucine [cytosol] + sodium [extracellular space] + l-phenylalanine [extracellular space] -> l-phenylalanine [cytosol] + sodium [cytosol] + l-isoleucine [extracellular space]. Y+LAT2 Utilized transport, encoded by Slc7a6 and Slc3a2.
- l-phenylalanine [cytosol] + sodium [extracellular space] + l-isoleucine [extracellular space] -> l-isoleucine [cytosol] + sodium [cytosol] + l-phenylalanine [extracellular space]. Y+LAT2 Utilized transport, encoded by Slc7a6 and Slc3a2.
- l-isoleucine [cytosol] + sodium [extracellular space] + l-tyrosine [extracellular space] -> l-tyrosine [cytosol] + sodium [cytosol] + l-isoleucine [extracellular space]. Y+LAT2 Utilized transport, encoded by Slc7a6 and Slc3a2.
- l-tyrosine [cytosol] + sodium [extracellular space] + l-isoleucine [extracellular space] -> l-isoleucine [cytosol] + sodium [cytosol] + l-tyrosine [extracellular space]. Y+LAT2 Utilized transport, encoded by Slc7a6 and Slc3a2.
- l-isoleucine [cytosol] + l-leucine [extracellular space] + sodium [extracellular space] -> l-leucine [cytosol] + sodium [cytosol] + l-isoleucine [extracellular space]. Y+LAT2 Utilized transport, encoded by Slc7a6 and Slc3a2.
- l-leucine [cytosol] + sodium [extracellular space] + l-isoleucine [extracellular space] -> l-isoleucine [cytosol] + l-leucine [extracellular space] + sodium [cytosol]. Y+LAT2 Utilized transport, encoded by Slc7a6 and Slc3a2.
- l-isoleucine [cytosol] + sodium [extracellular space] + l-proline [extracellular space] -> l-proline [cytosol] + sodium [cytosol] + l-isoleucine [extracellular space]. Y+LAT2 Utilized transport, encoded by Slc7a6 and Slc3a2.
- l-proline [cytosol] + sodium [extracellular space] + l-isoleucine [extracellular space] -> l-isoleucine [cytosol] + sodium [cytosol] + l-proline [extracellular space]. Y+LAT2 Utilized transport, encoded by Slc7a6 and Slc3a2.
- l-isoleucine [cytosol] + sodium [extracellular space] + l-valine [extracellular space] -> l-valine [cytosol] + sodium [cytosol] + l-isoleucine [extracellular space]. Y+LAT2 Utilized transport, encoded by Slc7a6 and Slc3a2.
- l-valine [cytosol] + sodium [extracellular space] + l-isoleucine [extracellular space] -> l-isoleucine [cytosol] + sodium [cytosol] + l-valine [extracellular space]. Y+LAT2 Utilized transport, encoded by Slc7a6 and Slc3a2.
- l-isoleucine [cytosol] + sodium [extracellular space] + l-threonine [extracellular space] -> l-threonine [cytosol] + sodium [cytosol] + l-isoleucine [extracellular space]. Y+LAT2 Utilized transport, encoded by Slc7a6 and Slc3a2.
- l-threonine [cytosol] + sodium [extracellular space] + l-isoleucine [extracellular space] -> l-isoleucine [cytosol] + sodium [cytosol] + l-threonine [extracellular space]. Y+LAT2 Utilized transport, encoded by Slc7a6 and Slc3a2.
- l-isoleucine [cytosol] + l-lysinium(1+) [extracellular space] -> l-lysinium(1+) [cytosol] + l-isoleucine [extracellular space]. Amino Acid-Polyamine-Organocation (APC) TCDB:2.A.3.8.15, encoded by (Slc7a6 or Slc7a9) and Slc3a2.
- l-lysinium(1+) [cytosol] + sodium [extracellular space] + l-isoleucine [extracellular space] -> l-isoleucine [cytosol] + sodium [cytosol] + l-lysinium(1+) [extracellular space]. Y+LAT2 Utilized transport, encoded by Slc7a6 and Slc3a2.
- l-isoleucine [cytosol] + l-argininium(1+) [extracellular space] -> l-argininium(1+) [cytosol] + l-isoleucine [extracellular space]. Amino Acid-Polyamine-Organocation (APC) TCDB:2.A.3.8.15, encoded by (Slc7a6 or Slc7a9) and Slc3a2.
- ornithine [cytosol] + sodium [extracellular space] + l-isoleucine [extracellular space] -> ornithine [extracellular space] + l-isoleucine [cytosol] + sodium [cytosol]. Y+LAT2 Utilized transport, encoded by Slc7a6 and Slc3a2.
- ornithine [extracellular space] + l-isoleucine [cytosol] -> ornithine [cytosol] + l-isoleucine [extracellular space]. Amino Acid-Polyamine-Organocation (APC) TCDB:2.A.3.8.15, encoded by (Slc7a6 or Slc7a9) and Slc3a2.
- l-citrulline [cytosol] + sodium [extracellular space] + l-isoleucine [extracellular space] -> l-isoleucine [cytosol] + sodium [cytosol] + l-citrulline [extracellular space]. Y+LAT2 Utilized transport, encoded by Slc7a6 and Slc3a2.
- ornithine [cytosol] + sodium [extracellular space] + l-serine [extracellular space] -> ornithine [extracellular space] + l-serine [cytosol] + sodium [cytosol]. Y+LAT2 Utilized transport, encoded by Slc7a6 and Slc3a2.
- ornithine [extracellular space] + l-serine [cytosol] -> ornithine [cytosol] + l-serine [extracellular space]. Amino Acid-Polyamine-Organocation (APC) TCDB:2.A.3.8.15, encoded by (Slc7a6 or Slc7a9) and Slc3a2.
- ornithine [cytosol] + sodium [extracellular space] + l-methionine [extracellular space] -> ornithine [extracellular space] + l-methionine [cytosol] + sodium [cytosol]. Y+LAT2 Utilized transport, encoded by Slc7a6 and Slc3a2.
- l-methionine [cytosol] + l-serine [extracellular space] <-> l-serine [cytosol] + l-methionine [extracellular space]. Amino Acid-Polyamine-Organocation (APC) TCDB:2.A.3.8.1, encoded by Slc7a5.
- l-tryptophan [cytosol] + l-methionine [extracellular space] <-> l-methionine [cytosol] + l-tryptophan [extracellular space]. Amino Acid-Polyamine-Organocation (APC) TCDB:2.A.3.8.1, encoded by Slc7a5.
- l-tyrosine [cytosol] + l-methionine [extracellular space] <-> l-methionine [cytosol] + l-tyrosine [extracellular space]. Amino Acid-Polyamine-Organocation (APC) TCDB:2.A.3.8.1, encoded by Slc7a5.
- l-proline [cytosol] + l-methionine [extracellular space] <-> l-methionine [cytosol] + l-proline [extracellular space]. Amino Acid-Polyamine-Organocation (APC) TCDB:2.A.3.8.1, encoded by Slc7a5.
- l-valine [cytosol] + l-methionine [extracellular space] <-> l-methionine [cytosol] + l-valine [extracellular space]. Amino Acid-Polyamine-Organocation (APC) TCDB:2.A.3.8.1, encoded by Slc7a5.
- l-threonine [cytosol] + l-methionine [extracellular space] <-> l-methionine [cytosol] + l-threonine [extracellular space]. Amino Acid-Polyamine-Organocation (APC) TCDB:2.A.3.8.1, encoded by Slc7a5.
- l-methionine [cytosol] + sodium [extracellular space] + l-serine [extracellular space] -> l-serine [cytosol] + sodium [cytosol] + l-methionine [extracellular space]. Y+LAT2 Utilized transport, encoded by Slc7a6 and Slc3a2.
- l-serine [cytosol] + sodium [extracellular space] + l-methionine [extracellular space] -> l-methionine [cytosol] + sodium [cytosol] + l-serine [extracellular space]. Y+LAT2 Utilized transport, encoded by Slc7a6 and Slc3a2.
- l-methionine [cytosol] + sodium [extracellular space] + l-tryptophan [extracellular space] -> l-tryptophan [cytosol] + sodium [cytosol] + l-methionine [extracellular space]. Y+LAT2 Utilized transport, encoded by Slc7a6 and Slc3a2.
- l-tryptophan [cytosol] + sodium [extracellular space] + l-methionine [extracellular space] -> l-methionine [cytosol] + sodium [cytosol] + l-tryptophan [extracellular space]. Y+LAT2 Utilized transport, encoded by Slc7a6 and Slc3a2.
- l-methionine [cytosol] + sodium [extracellular space] + l-phenylalanine [extracellular space] -> l-phenylalanine [cytosol] + sodium [cytosol] + l-methionine [extracellular space]. Y+LAT2 Utilized transport, encoded by Slc7a6 and Slc3a2.
- l-phenylalanine [cytosol] + sodium [extracellular space] + l-methionine [extracellular space] -> l-methionine [cytosol] + sodium [cytosol] + l-phenylalanine [extracellular space]. Y+LAT2 Utilized transport, encoded by Slc7a6 and Slc3a2.
- l-methionine [cytosol] + sodium [extracellular space] + l-tyrosine [extracellular space] -> l-tyrosine [cytosol] + sodium [cytosol] + l-methionine [extracellular space]. Y+LAT2 Utilized transport, encoded by Slc7a6 and Slc3a2.
- l-tyrosine [cytosol] + sodium [extracellular space] + l-methionine [extracellular space] -> l-methionine [cytosol] + sodium [cytosol] + l-tyrosine [extracellular space]. Y+LAT2 Utilized transport, encoded by Slc7a6 and Slc3a2.
- l-methionine [cytosol] + l-leucine [extracellular space] + sodium [extracellular space] -> l-leucine [cytosol] + sodium [cytosol] + l-methionine [extracellular space]. Y+LAT2 Utilized transport, encoded by Slc7a6 and Slc3a2.
- l-leucine [cytosol] + l-valine [extracellular space] <-> l-valine [cytosol] + l-leucine [extracellular space]. transport of L-Valine by LAT1 in association with 4F2hc, across the apical surface of the memebranes and Amino Acid-Polyamine-Organocation (APC) TCDB:2.A.3.8.1, encoded by Slc7a5 and Slc3a2.
- l-leucine [cytosol] + l-serine [extracellular space] <-> l-serine [cytosol] + l-leucine [extracellular space]. Amino Acid-Polyamine-Organocation (APC) TCDB:2.A.3.8.1, encoded by Slc7a5.
- l-leucine [cytosol] + l-tryptophan [extracellular space] <-> l-tryptophan [cytosol] + l-leucine [extracellular space]. Amino Acid-Polyamine-Organocation (APC) TCDB:2.A.3.8.1, encoded by Slc7a5.
- l-leucine [cytosol] + l-tyrosine [extracellular space] <-> l-tyrosine [cytosol] + l-leucine [extracellular space]. Amino Acid-Polyamine-Organocation (APC) TCDB:2.A.3.8.1, encoded by Slc7a5.
- l-proline [cytosol] + l-leucine [extracellular space] <-> l-leucine [cytosol] + l-proline [extracellular space]. Amino Acid-Polyamine-Organocation (APC) TCDB:2.A.3.8.1, encoded by Slc7a5 and Slc3a2.
- l-threonine [cytosol] + l-leucine [extracellular space] <-> l-leucine [cytosol] + l-threonine [extracellular space]. Amino Acid-Polyamine-Organocation (APC) TCDB:2.A.3.8.1, encoded by Slc7a5 and Slc3a2.
- l-leucine [cytosol] + sodium [extracellular space] + l-serine [extracellular space] -> l-serine [cytosol] + l-leucine [extracellular space] + sodium [cytosol]. Y+LAT2 Utilized transport, encoded by Slc7a6 and Slc3a2.
- l-serine [cytosol] + l-leucine [extracellular space] + sodium [extracellular space] -> l-leucine [cytosol] + sodium [cytosol] + l-serine [extracellular space]. Y+LAT2 Utilized transport, encoded by Slc7a6 and Slc3a2.
- l-leucine [cytosol] + sodium [extracellular space] + l-methionine [extracellular space] -> l-methionine [cytosol] + l-leucine [extracellular space] + sodium [cytosol]. Y+LAT2 Utilized transport, encoded by Slc7a6 and Slc3a2.
- l-tryptophan [cytosol] + l-leucine [extracellular space] + sodium [extracellular space] -> l-leucine [cytosol] + sodium [cytosol] + l-tryptophan [extracellular space]. Y+LAT2 Utilized transport, encoded by Slc7a6 and Slc3a2.
- l-leucine [cytosol] + sodium [extracellular space] + l-tryptophan [extracellular space] -> l-tryptophan [cytosol] + l-leucine [extracellular space] + sodium [cytosol]. Y+LAT2 Utilized transport, encoded by Slc7a6 and Slc3a2.
- l-phenylalanine [cytosol] + l-leucine [extracellular space] + sodium [extracellular space] -> l-leucine [cytosol] + sodium [cytosol] + l-phenylalanine [extracellular space]. Y+LAT2 Utilized transport, encoded by Slc7a6 and Slc3a2.
- l-leucine [cytosol] + sodium [extracellular space] + l-phenylalanine [extracellular space] -> l-phenylalanine [cytosol] + l-leucine [extracellular space] + sodium [cytosol]. Y+LAT2 Utilized transport, encoded by Slc7a6 and Slc3a2.
- l-tyrosine [cytosol] + l-leucine [extracellular space] + sodium [extracellular space] -> l-leucine [cytosol] + sodium [cytosol] + l-tyrosine [extracellular space]. Y+LAT2 Utilized transport, encoded by Slc7a6 and Slc3a2.
- l-leucine [cytosol] + sodium [extracellular space] + l-tyrosine [extracellular space] -> l-tyrosine [cytosol] + l-leucine [extracellular space] + sodium [cytosol]. Y+LAT2 Utilized transport, encoded by Slc7a6 and Slc3a2.
- l-proline [cytosol] + l-leucine [extracellular space] + sodium [extracellular space] -> l-leucine [cytosol] + sodium [cytosol] + l-proline [extracellular space]. Y+LAT2 Utilized transport, encoded by Slc7a6 and Slc3a2.
- l-leucine [cytosol] + sodium [extracellular space] + l-proline [extracellular space] -> l-proline [cytosol] + l-leucine [extracellular space] + sodium [cytosol]. Y+LAT2 Utilized transport, encoded by Slc7a6 and Slc3a2.
- l-valine [cytosol] + l-leucine [extracellular space] + sodium [extracellular space] -> l-leucine [cytosol] + sodium [cytosol] + l-valine [extracellular space]. Y+LAT2 Utilized transport, encoded by Slc7a6 and Slc3a2.
- l-leucine [cytosol] + sodium [extracellular space] + l-valine [extracellular space] -> l-valine [cytosol] + l-leucine [extracellular space] + sodium [cytosol]. Y+LAT2 Utilized transport, encoded by Slc7a6 and Slc3a2.
- l-threonine [cytosol] + l-leucine [extracellular space] + sodium [extracellular space] -> l-leucine [cytosol] + sodium [cytosol] + l-threonine [extracellular space]. Y+LAT2 Utilized transport, encoded by Slc7a6 and Slc3a2.
- l-leucine [cytosol] + sodium [extracellular space] + l-threonine [extracellular space] -> l-threonine [cytosol] + l-leucine [extracellular space] + sodium [cytosol]. Y+LAT2 Utilized transport, encoded by Slc7a6 and Slc3a2.
- l-threonine [cytosol] + sodium [extracellular space] + l-serine [extracellular space] -> l-serine [cytosol] + sodium [cytosol] + l-threonine [extracellular space]. L-serine/L-threonine Na-dependent exchange (Ser-L in), encoded by Slc1a5.
- l-serine [cytosol] + sodium [extracellular space] + l-threonine [extracellular space] -> l-threonine [cytosol] + sodium [cytosol] + l-serine [extracellular space]. L-serine/L-threonine Na-dependent exchange (Thr-L in), encoded by Slc1a5.
- l-tryptophan [cytosol] + l-serine [extracellular space] <-> l-serine [cytosol] + l-tryptophan [extracellular space]. Amino Acid-Polyamine-Organocation (APC) TCDB:2.A.3.8.1, encoded by Slc7a5.
- l-tyrosine [cytosol] + l-serine [extracellular space] <-> l-serine [cytosol] + l-tyrosine [extracellular space]. Amino Acid-Polyamine-Organocation (APC) TCDB:2.A.3.8.1, encoded by Slc7a5.
- l-proline [cytosol] + l-serine [extracellular space] <-> l-serine [cytosol] + l-proline [extracellular space]. Amino Acid-Polyamine-Organocation (APC) TCDB:2.A.3.8.1, encoded by Slc7a5.
- l-proline [cytosol] + l-tryptophan [extracellular space] <-> l-tryptophan [cytosol] + l-proline [extracellular space]. Amino Acid-Polyamine-Organocation (APC) TCDB:2.A.3.8.1, encoded by Slc7a5.
- l-proline [cytosol] + l-phenylalanine [extracellular space] <-> l-phenylalanine [cytosol] + l-proline [extracellular space]. Amino Acid-Polyamine-Organocation (APC) TCDB:2.A.3.8.1, encoded by Slc7a5.
- l-phenylalanine [cytosol] + sodium [extracellular space] + l-serine [extracellular space] -> l-serine [cytosol] + sodium [cytosol] + l-phenylalanine [extracellular space]. Y+LAT2 Utilized transport, encoded by Slc7a6 and Slc3a2.
- l-serine [cytosol] + sodium [extracellular space] + l-phenylalanine [extracellular space] -> l-phenylalanine [cytosol] + sodium [cytosol] + l-serine [extracellular space]. Y+LAT2 Utilized transport, encoded by Slc7a6 and Slc3a2.
- l-phenylalanine [cytosol] + sodium [extracellular space] + l-tryptophan [extracellular space] -> l-tryptophan [cytosol] + sodium [cytosol] + l-phenylalanine [extracellular space]. Y+LAT2 Utilized transport, encoded by Slc7a6 and Slc3a2.
- l-tryptophan [cytosol] + sodium [extracellular space] + l-phenylalanine [extracellular space] -> l-phenylalanine [cytosol] + sodium [cytosol] + l-tryptophan [extracellular space]. Y+LAT2 Utilized transport, encoded by Slc7a6 and Slc3a2.
- l-phenylalanine [cytosol] + sodium [extracellular space] + l-tyrosine [extracellular space] -> l-tyrosine [cytosol] + sodium [cytosol] + l-phenylalanine [extracellular space]. Y+LAT2 Utilized transport, encoded by Slc7a6 and Slc3a2.
- l-tyrosine [cytosol] + sodium [extracellular space] + l-phenylalanine [extracellular space] -> l-phenylalanine [cytosol] + sodium [cytosol] + l-tyrosine [extracellular space]. Y+LAT2 Utilized transport, encoded by Slc7a6 and Slc3a2.
- l-phenylalanine [cytosol] + sodium [extracellular space] + l-proline [extracellular space] -> l-proline [cytosol] + sodium [cytosol] + l-phenylalanine [extracellular space]. Y+LAT2 Utilized transport, encoded by Slc7a6 and Slc3a2.